KBase model GCF_000092205.1: Biotin metabolism
Organism: Desulfurivibrio alkaliphilus AHT 2
3 reactions and 3 genes.
The model file names no subsystems; reactions are grouped by the subsystem or pathway that their identifiers have in BiGG, VMH, KEGG or MetaCyc, so a group may be only a fragment of its pathway.

- L-Alanine + H+ + Pimeloyl-CoA => CoA + CO2 + 8-Amino-7-oxononanoate in the cytosol. 6-Carboxyhexanoyl-CoA:L-alanine C-carboxyhexanoyltransferase (decarboxylating) (EC 2.3.1.47), encoded by DAAHT2_RS07840.
- S-Adenosyl-L-methionine + 8-Amino-7-oxononanoate <=> 7-8-Diaminononanoate + S-Adenosyl-4-methylthio-2-oxobutanoate in the cytosol. S-Adenosyl-L-methionine:8-amino-7-oxononanoate aminotransferase (EC 2.6.1.62), encoded by DAAHT2_RS12975.
- ATP + CO2 + 7-8-Diaminononanoate => ADP + Phosphate + 3 H+ + Dethiobiotin in the cytosol. 7,8-Diaminononanoate:carbon-dioxide cyclo-ligase (EC 6.3.3.3), encoded by DAAHT2_RS11305.